Transport reactions in Homo sapiens (part 10 of 22)
Subsystem of Generic genome-scale metabolic model of Homo sapiens (QuantitativeBiology/ai-hackathon-humangem), a genome-scale metabolic model of Homo sapiens. It holds 4018 reactions and 538 genes.

1330. Leukotriene Transport by ABCa8
   ATP [cytosol] + H2O [cytosol] + leukotriene C4 [extracellular] → ADP [cytosol] + H+ [cytosol] + leukotriene C4 [cytosol] + Pi [cytosol]
   Genes: ABCA8

1331. transport of bilirubin (cytosol to extracellular)
   bilirubin [extracellular] + HCO3- [cytosol] → bilirubin [cytosol] + HCO3- [extracellular]
   Genes: SLCO1B1

1332. transport of cholate (cytosol to extracellular)
   cholate [extracellular] + HCO3- [cytosol] → cholate [cytosol] + HCO3- [extracellular]
   Genes: SLCO1A2 or SLCO1B3 or SLCO1B1

1333. transport of cholate (cytosol to endoplasmic reticulum)
   cholate [cytosol] ⇌ cholate [endoplasmic reticulum]
   Evidence: PMID 15975683

1334. transport of cholate (cytosol to extracellular)
   ATP [cytosol] + cholate [cytosol] + H2O [cytosol] → ADP [cytosol] + cholate [extracellular] + H+ [cytosol] + Pi [cytosol]
   Genes: ABCB11 or ABCC3

1335. transport of cholate (cytosol to extracellular)
   cholate [extracellular] + 2 Na+ [extracellular] → cholate [cytosol] + 2 Na+ [cytosol]
   Genes: SLC10A1 or SLC10A2

1336. transport of glycocholate (cytosol to extracellular)
   glycocholate [extracellular] + HCO3- [cytosol] → glycocholate [cytosol] + HCO3- [extracellular]
   Genes: SLCO1A2 or SLCO1B3 or SLCO1B1

1337. Bile Acid Intracellular Transport, EC 2.4.1.88
   glycocholate [extracellular] ⇌ glycocholate [cytosol]

1338. Bile Acid Intracellular Transport
   glycocholate [peroxisome] ⇌ glycocholate [cytosol]

1339. transport of glycocholate and lepidimoide (cytosol to extracellular)
   glycocholate [cytosol] + lepidimoide [cytosol] ⇌ glycocholate [extracellular] + lepidimoide [extracellular]
   Genes: SLC10A1
   Evidence: PMID 15975683

1340. transport of glycochenodeoxycholate and lepidimoide (cytosol to extracellular)
   glycochenodeoxycholate [cytosol] + lepidimoide [cytosol] ⇌ glycochenodeoxycholate [extracellular] + lepidimoide [extracellular]

1341. Bile Acid Intracellular Transport, EC 1.14.19.1
   glycochenodeoxycholate [extracellular] ⇌ glycochenodeoxycholate [cytosol]

1342. Bile Acid Intracellular Transport, EC 1.14.19.1
   glycochenodeoxycholate [peroxisome] ⇌ glycochenodeoxycholate [cytosol]

1343. transport of prostaglandin D2 (cytosol to extracellular)
   HCO3- [cytosol] + prostaglandin D2 [extracellular] → HCO3- [extracellular] + prostaglandin D2 [cytosol]
   Genes: SLCO2A1

1344. transport of prostaglandin D2 (cytosol to endoplasmic reticulum)
   prostaglandin D2 [cytosol] ⇌ prostaglandin D2 [endoplasmic reticulum]

1345. transport of prostaglandin E1 (cytosol to extracellular)
   HCO3- [cytosol] + prostaglandin E1 [extracellular] → HCO3- [extracellular] + prostaglandin E1 [cytosol]
   Genes: SLCO2A1

1346. transport of prostaglandin E1 (cytosol to extracellular)
   ATP [cytosol] + H2O [cytosol] + prostaglandin E1 [cytosol] → ADP [cytosol] + H+ [cytosol] + Pi [cytosol] + prostaglandin E1 [extracellular]
   Genes: ABCC4

1347. transport of prostaglandin E1 (cytosol to extracellular)
   prostaglandin E1 [extracellular] → prostaglandin E1 [cytosol]
   Genes: SLCO2A1 or SLCO3A1
   Evidence: PMID 12883891, 12856180, 11023036, 1554704, 18021224, 4553030, 793184, 8725559, 8781017, 12739169

1348. transport of prostaglandin H2 (cytosol to extracellular)
   HCO3- [cytosol] + prostaglandin H2 [extracellular] → HCO3- [extracellular] + prostaglandin H2 [cytosol]
   Genes: SLCO2A1

1349. transport of prostaglandin H2 (cytosol to endoplasmic reticulum)
   prostaglandin H2 [cytosol] ⇌ prostaglandin H2 [endoplasmic reticulum]

1350. transport of prostaglandin H2 (cytosol to extracellular)
   prostaglandin H2 [cytosol] ⇌ prostaglandin H2 [extracellular]
   Genes: SLC22A10
   Evidence: PMID 12883891, 12856180, 11023036, 1554704, 18021224, 4553030, 793184, 8725559, 8781017, 12739169

1351. transport of prostaglandin I2 (cytosol to extracellular)
   HCO3- [cytosol] + prostaglandin I2 [extracellular] → HCO3- [extracellular] + prostaglandin I2 [cytosol]

1352. transport of prostaglandin I2 (cytosol to endoplasmic reticulum)
   prostaglandin I2 [cytosol] ⇌ prostaglandin I2 [endoplasmic reticulum]

1353. transport of prostaglandin I2 (cytosol to extracellular)
   prostaglandin I2 [cytosol] ⇌ prostaglandin I2 [extracellular]
   Genes: SLC22A10
   Evidence: PMID 12883891, 12856180, 11023036, 1554704, 18021224, 4553030, 793184, 8725559, 8781017, 12739169

1354. Transport by OATP1B Carriers into Extracellular Space
   coproporphyrin I [extracellular] + HCO3- [cytosol] → coproporphyrin I [cytosol] + HCO3- [extracellular]
   Genes: SLCO1B3 or SLCO1B1
   Evidence: PMID 26383540

1355. transport of coproporphyrin I (cytosol to extracellular)
   coproporphyrin I [cytosol] ⇌ coproporphyrin I [extracellular]

1356. Transport by Atb Binding Cassette Transporter ABCc2 into Extracellular Space, EC 7.6.2.2
   ATP [cytosol] + coproporphyrin I [cytosol] + H2O [cytosol] → ADP [cytosol] + coproporphyrin I [extracellular] + H+ [cytosol] + Pi [cytosol]
   Genes: ABCC2
   Evidence: PMID 19656454

1357. Transport by OATP1B Carriers into Extracellular Space, EC 7.6.2.2
   coproporphyrin III [extracellular] + HCO3- [cytosol] → coproporphyrin III [cytosol] + HCO3- [extracellular]
   Genes: SLCO1B3 or SLCO1B1 or SLCO2B1
   Evidence: PMID 26383540

1358. transport of coproporphyrin III (cytosol to extracellular)
   coproporphyrin III [cytosol] ⇌ coproporphyrin III [extracellular]

1359. Transport by Atb Binding Cassette Transporter ABCc2 into Extracellular Space
   ATP [cytosol] + coproporphyrin III [cytosol] + H2O [cytosol] → ADP [cytosol] + coproporphyrin III [extracellular] + H+ [cytosol] + Pi [cytosol]
   Genes: ABCC2 or ABCB6
   Evidence: PMID 19656454, 25573285

1360. transport of malonate (cytosol to extracellular)
   malonate [cytosol] ⇌ malonate [extracellular]

1361. transport of chloride and hydroxide (cytosol to extracellular)
   2 chloride [extracellular] + hydroxide [cytosol] → 2 chloride [cytosol] + hydroxide [extracellular]
   Genes: SLC26A6

1362. transport of 5-formyl-THF and hydroxide (cytosol to extracellular)
   5-formyl-THF [cytosol] + hydroxide [extracellular] ⇌ 5-formyl-THF [extracellular] + hydroxide [cytosol]
   Genes: SLC19A1
   Evidence: PMID 9602167

1363. 5-Formyltetrahydrofolate Transport via Anion Antiport
   5-formyl-THF [extracellular] + H2O [cytosol] ⇌ 5-formyl-THF [cytosol] + H2O [extracellular]
   Genes: SLC19A1
   Evidence: PMID 11375437, 14770311

1364. transport of 5-methyl-THF and hydroxide (cytosol to extracellular)
   5-methyl-THF [cytosol] + hydroxide [extracellular] ⇌ 5-methyl-THF [extracellular] + hydroxide [cytosol]
   Genes: SLC19A1
   Evidence: PMID 9602167

1365. 5-Methyltetrahydrofolate Transport via Anion Antiport
   5-methyl-THF [extracellular] + H2O [cytosol] ⇌ 5-methyl-THF [cytosol] + H2O [extracellular]
   Genes: SLC19A1
   Evidence: PMID 11375437, 14770311

1366. transport of 5-methyl-THF (cytosol to extracellular)
   5-methyl-THF [cytosol] ⇌ 5-methyl-THF [extracellular]
   Genes: FOLR1 or FOLR3

1367. transport of hydroxide and THF (cytosol to extracellular)
   hydroxide [extracellular] + THF [cytosol] ⇌ hydroxide [cytosol] + THF [extracellular]
   Genes: SLC19A1
   Evidence: PMID 9602167

1368. transport of hydroxide and thiamin-P (cytosol to extracellular)
   hydroxide [cytosol] + thiamin-P [extracellular] ⇌ hydroxide [extracellular] + thiamin-P [cytosol]
   Genes: SLC19A1
   Evidence: PMID 9602167

1369. transport of hydroxide and thiamin-PPP (cytosol to extracellular)
   3 hydroxide [extracellular] + thiamin-PPP [cytosol] → 3 hydroxide [cytosol] + thiamin-PPP [extracellular]
   Genes: SLC19A1
   Evidence: PMID 9602167

1370. Hydroxyprogesterone Transport, Antiport
   20alpha-hydroxy-4-pregnen-3-one [extracellular] + hydroxide [cytosol] ⇌ 20alpha-hydroxy-4-pregnen-3-one [cytosol] + hydroxide [extracellular]
   Evidence: PMID 17687501

1371. transport of 20alpha-hydroxy-4-pregnen-3-one (cytosol to extracellular)
   20alpha-hydroxy-4-pregnen-3-one [cytosol] ⇌ 20alpha-hydroxy-4-pregnen-3-one [extracellular]

1372. Hydroxyprogesterone Transport, Active
   20alpha-hydroxy-4-pregnen-3-one [extracellular] + ATP [cytosol] + H2O [cytosol] + Na+ [extracellular] → 20alpha-hydroxy-4-pregnen-3-one [cytosol] + ADP [cytosol] + H+ [cytosol] + Na+ [cytosol] + Pi [cytosol]
   Evidence: PMID 14980004

1373. Transport of Trans-4-Coumarate, Extracellular
   4-coumarate [cytosol] + hydroxide [extracellular] ⇌ 4-coumarate [extracellular] + hydroxide [cytosol]
   Genes: SLC22A11
   Evidence: PMID 21538853, 17229912

1374. Transport by Rfc into Extracellular Space
   5,10-methylene-THF [extracellular] + hydroxide [cytosol] ⇌ 5,10-methylene-THF [cytosol] + hydroxide [extracellular]
   Genes: SLC19A1
   Evidence: PMID 12852262

1375. transport of 5,10-methylene-THF (cytosol to mitochondria)
   5,10-methylene-THF [cytosol] ⇌ 5,10-methylene-THF [mitochondria]

1376. Transport by ABCa11 into Extracellular Space
   5,10-methylene-THF [cytosol] + ATP [cytosol] + H2O [cytosol] → 5,10-methylene-THF [extracellular] + ADP [cytosol] + H+ [cytosol] + Pi [cytosol]
   Genes: ABCB4 or ABCC2 or ABCC1 or ABCC5 or ABCG2 or ABCC11 or ABCC4
   Evidence: PMID 21568705

1377. Transport by Pcet into Extracellular Space
   5,10-methylene-THF [extracellular] + H+ [extracellular] → 5,10-methylene-THF [cytosol] + H+ [cytosol]
   Genes: SLC46A1
   Evidence: PMID 24653705, 23609145

1378. Transport by Folr into Extracellular Space, EC 7.6.2.2
   5,10-methylene-THF [extracellular] → 5,10-methylene-THF [cytosol]
   Genes: FOLR1 or FOLR3 or FOLR2
   Evidence: PMID 21568705

1379. Thiamine Monophosphate Transport in via Anion Antiport
   H2O [cytosol] + thiamin-P [extracellular] ⇌ H2O [extracellular] + thiamin-P [cytosol]
   Genes: SLC19A1
   Evidence: PMID 10542220, 14770311

1380. Thiamine Monophosphate Transport (Passive - Red Blood Cell)
   thiamin-P [extracellular] ⇌ thiamin-P [cytosol]
   Evidence: PMID 21749716

1381. Antiport of thiamine-diphosphate and thiamine-phosphate
   thiamin-P [cytosol] + thiamin-PP [mitochondria] ⇌ thiamin-P [mitochondria] + thiamin-PP [cytosol]
   Genes: SLC25A19
   Evidence: PMID 17035501

1382. Antiport of thiamine-phosphate and dATP
   dATP [cytosol] + thiamin-P [mitochondria] ⇌ dATP [mitochondria] + thiamin-P [cytosol]
   Genes: SLC25A19
   Evidence: PMID 17035501

1383. Antiport of thiamine-diphosphate and dATP
   dATP [cytosol] + thiamin-PP [mitochondria] ⇌ dATP [mitochondria] + thiamin-PP [cytosol]
   Genes: SLC25A19
   Evidence: PMID 17035501

1384. Tetrahydrofolate Transport via Anion Antiport
   H2O [cytosol] + THF [extracellular] ⇌ H2O [extracellular] + THF [cytosol]
   Genes: SLC19A1
   Evidence: PMID 11375437, 14770311

1385. transport of THF (cytosol to mitochondria)
   THF [cytosol] ⇌ THF [mitochondria]

1386. transport of THF (cytosol to lysosome)
   THF [cytosol] ⇌ THF [lysosome]

1387. Bile Acid Intracellular Transport, EC 6.2.1.5
   taurocholate [extracellular] ⇌ taurocholate [cytosol]

1388. Bile Acid Intracellular Transport, EC 3.2.1.26
   taurocholate [peroxisome] ⇌ taurocholate [cytosol]

1389. transport of prostaglandin G2 (cytosol to endoplasmic reticulum)
   prostaglandin G2 [cytosol] ⇌ prostaglandin G2 [endoplasmic reticulum]

1390. transport of prostaglandin G2 (cytosol to extracellular)
   prostaglandin G2 [cytosol] ⇌ prostaglandin G2 [extracellular]
   Genes: SLC22A10
   Evidence: PMID 12883891, 12856180, 11023036, 1554704, 18021224, 4553030, 793184, 8725559, 8781017, 12739169

1391. transport of prostaglandin F2beta (cytosol to extracellular)
   prostaglandin F2beta [cytosol] ⇌ prostaglandin F2beta [extracellular]
   Genes: SLC22A10
   Evidence: PMID 12883891, 12856180, 11023036, 1554704, 18021224, 4553030, 793184, 8725559, 8781017, 12739169

1392. transport of prostaglandin F1alpha (cytosol to extracellular)
   prostaglandin F1alpha [cytosol] ⇌ prostaglandin F1alpha [extracellular]
   Genes: SLC22A10
   Evidence: PMID 12883891, 12856180, 11023036, 1554704, 18021224, 4553030, 793184, 8725559, 8781017, 12739169

1393. transport of prostaglandin E3 (cytosol to extracellular)
   prostaglandin E3 [cytosol] ⇌ prostaglandin E3 [extracellular]
   Evidence: PMID 12883891, 12856180, 11023036, 1554704, 18021224, 4553030, 793184, 8725559, 8781017, 12739169

1394. Transport of Prostaglandin E3, Lactate Antiport
   L-lactate [extracellular] + prostaglandin E3 [cytosol] ⇌ L-lactate [cytosol] + prostaglandin E3 [extracellular]
   Evidence: PMID 11997326

1395. Transport of L-Lactate via Diffusion, Mitochondrial, EC 2.3.1.21
   L-lactate [cytosol] → L-lactate [mitochondria]
   Evidence: PMID 12096044, 16126913, 9733774

1396. transport of L-lactate (cytosol to mitochondria)
   H+ [cytosol] + L-lactate [cytosol] ⇌ H+ [mitochondria] + L-lactate [mitochondria]
   Genes: SLC16A1
   Evidence: PMID 12811560, 18305372

1397. transport of L-lactate (cytosol to peroxisome)
   H+ [cytosol] + L-lactate [cytosol] ⇌ H+ [peroxisome] + L-lactate [peroxisome]
   Genes: SLC16A1
   Evidence: PMID 12739169, 18305372

1398. Lactate Transport
   L-lactate [peroxisome] → L-lactate [cytosol]
   Genes: PXMP2
   Evidence: PMID 17173541, 19352492
   Note: PXMP2 forms a non-selective pore in the peroxisomal membrane; Pxmp2-/- mice keep part of this permeability (PMID:19352492)

1399. transport of L-lactate (cytosol to extracellular)
   H+ [extracellular] + L-lactate [extracellular] ⇌ H+ [cytosol] + L-lactate [cytosol]
   Genes: SLC16A8 or SLC16A7 or SLC16A3 or SLC16A1 or SLC16A4 or SLC16A5
   Evidence: PMID 12739169, 18305372, 11101640, 23935841, 31719150

1400. transport of L-lactate and pyruvate (cytosol to extracellular)
   L-lactate [cytosol] + pyruvate [extracellular] ⇌ L-lactate [extracellular] + pyruvate [cytosol]
   Genes: SLC16A8 or SLC16A7 or SLC16A3 or SLC16A1 or SLC16A4 or SLC16A5
   Evidence: PMID 12739169

1401. transport of formate and L-lactate (cytosol to extracellular)
   formate [extracellular] + L-lactate [cytosol] ⇌ formate [cytosol] + L-lactate [extracellular]
   Genes: SLC16A8 or SLC16A7 or SLC16A3 or SLC16A1 or SLC16A4 or SLC16A5
   Evidence: PMID 12739169

1402. transport of formate (cytosol to endoplasmic reticulum)
   formate [cytosol] ⇌ formate [endoplasmic reticulum]
   Genes: SLC19A1
   Evidence: PMID 11300510, 16171773, 18288723, 3768436, 911815

1403. transport of formate (cytosol to mitochondria)
   formate [cytosol] ⇌ formate [mitochondria]
   Genes: SLC19A1
   Evidence: PMID 11300510, 16171773, 18288723, 3768436, 911815

1404. transport of formate and pyruvate (cytosol to extracellular)
   formate [cytosol] + pyruvate [extracellular] ⇌ formate [extracellular] + pyruvate [cytosol]
   Genes: SLC16A8 or SLC16A7 or SLC16A1 or SLC16A4 or SLC16A5
   Evidence: PMID 12739169

1405. transport of formate and propanoate (cytosol to extracellular)
   formate [cytosol] + propanoate [extracellular] ⇌ formate [extracellular] + propanoate [cytosol]
   Genes: SLC16A1 or SLC16A4 or SLC16A5
   Evidence: PMID 12739169

1406. transport of butyrate and formate (cytosol to extracellular)
   butyrate [cytosol] + formate [extracellular] ⇌ butyrate [extracellular] + formate [cytosol]
   Genes: SLC16A4 or SLC16A5
   Evidence: PMID 12739169

1407. transport of butyrate and propanoate (cytosol to extracellular)
   butyrate [cytosol] + propanoate [extracellular] ⇌ butyrate [extracellular] + propanoate [cytosol]
   Genes: SLC16A7 or SLC16A1 or SLC16A4 or SLC16A5
   Evidence: PMID 12739169

1408. transport of butyrate and L-lactate (cytosol to extracellular)
   butyrate [extracellular] + L-lactate [cytosol] ⇌ butyrate [cytosol] + L-lactate [extracellular]
   Genes: SLC16A8 or SLC16A7 or SLC16A3 or SLC16A1 or SLC16A4 or SLC16A5
   Evidence: PMID 12739169

1409. transport of butyrate and retinoate (cytosol to extracellular)
   butyrate [cytosol] + retinoate [extracellular] ⇌ butyrate [extracellular] + retinoate [cytosol]
   Genes: SLC16A4 or SLC16A5
   Evidence: PMID 12739169

1410. Butyrate Transport by Smct1
   butyrate [extracellular] + Na+ [extracellular] ⇌ butyrate [cytosol] + Na+ [cytosol]
   Genes: SLC5A8

1411. Butyrate Transport via Proton Symport, Reversible
   butyrate [extracellular] + H+ [extracellular] ⇌ butyrate [cytosol] + H+ [cytosol]
   Genes: SLC16A1
   Evidence: PMID 10510291, 11827462, 12739169, 7835905, 8476015, 9508842, 9649795, 9824713

1412. transport of formate and retinoate (cytosol to extracellular)
   formate [cytosol] + retinoate [extracellular] ⇌ formate [extracellular] + retinoate [cytosol]
   Genes: SLC16A4 or SLC16A5
   Evidence: PMID 12739169

1413. transport of propanoate and retinoate (cytosol to extracellular)
   propanoate [cytosol] + retinoate [extracellular] ⇌ propanoate [extracellular] + retinoate [cytosol]
   Genes: SLC16A8 or SLC16A4 or SLC16A5
   Evidence: PMID 12739169

1414. Propionate Transport, Diffusion
   propanoate [extracellular] → propanoate [cytosol]
   Evidence: PMID 8135845

1415. Propionate Transport, Diffusion
   propanoate [cytosol] → propanoate [mitochondria]
   Evidence: PMID 8135845

1416. transport of propanoate and pyruvate (cytosol to extracellular)
   propanoate [cytosol] + pyruvate [extracellular] ⇌ propanoate [extracellular] + pyruvate [cytosol]
   Genes: SLC16A8 or SLC16A7 or SLC16A3 or SLC16A1 or SLC16A4 or SLC16A5
   Evidence: PMID 12739169

1417. transport of L-lactate and propanoate (cytosol to extracellular)
   L-lactate [cytosol] + propanoate [extracellular] ⇌ L-lactate [extracellular] + propanoate [cytosol]
   Genes: SLC16A8 or SLC16A7 or SLC16A3 or SLC16A1 or SLC16A4 or SLC16A5
   Evidence: PMID 12739169

1418. transport of L-lactate and retinoate (cytosol to extracellular)
   L-lactate [cytosol] + retinoate [extracellular] ⇌ L-lactate [extracellular] + retinoate [cytosol]
   Genes: SLC16A8 or SLC16A7 or SLC16A3 or SLC16A1 or SLC16A4 or SLC16A5
   Evidence: PMID 12739169

1419. transport of L-lactate (cytosol to extracellular)
   L-lactate [extracellular] + Na+ [extracellular] → L-lactate [cytosol] + Na+ [cytosol]
   Genes: SLC5A8

1420. transport of L-lactate and urate (cytosol to extracellular)
   L-lactate [cytosol] + urate [extracellular] → L-lactate [extracellular] + urate [cytosol]
   Genes: SLC22A12

1421. Transport of 15-Keto-Prostaglandin F2A, Lactate Antiport, EC 3.1.1.4
   15-keto-prostaglandin F2alpha [cytosol] + L-lactate [extracellular] ⇌ 15-keto-prostaglandin F2alpha [extracellular] + L-lactate [cytosol]
   Evidence: PMID 11997326

1422. Transport of Prostaglandin A2, Lactate Antiport
   L-lactate [extracellular] + prostaglandin A2 [cytosol] ⇌ L-lactate [cytosol] + prostaglandin A2 [extracellular]
   Evidence: PMID 11997326

1423. Transport of Prostaglandin J2, Lactate Antiport
   L-lactate [extracellular] + prostaglandin J2 [cytosol] ⇌ L-lactate [cytosol] + prostaglandin J2 [extracellular]
   Evidence: PMID 11997326

1424. Transport of 6-Oxo-Prostaglandin F1Alpha, Lactate Antiport
   6-oxo-prostaglandin F1alpha [cytosol] + L-lactate [extracellular] ⇌ 6-oxo-prostaglandin F1alpha [extracellular] + L-lactate [cytosol]
   Evidence: PMID 11997326

1425. Transport of 15-Deoxy-Pgd2, Antiport with Lactate
   15-deoxy-delta-12,14-PGD2 [cytosol] + L-lactate [extracellular] ⇌ 15-deoxy-delta-12,14-PGD2 [extracellular] + L-lactate [cytosol]
   Evidence: PMID 11997326

1426. Transport of Prostaglandin J2, Diffusion
   prostaglandin J2 [cytosol] ⇌ prostaglandin J2 [extracellular]

1427. transport of prostaglandin A2 (cytosol to extracellular)
   prostaglandin A2 [cytosol] ⇌ prostaglandin A2 [extracellular]
   Evidence: PMID 12883891, 12856180, 11023036, 1554704, 18021224, 4553030, 793184, 8725559, 8781017, 12739169

1428. transport of urate (cytosol to extracellular)
   ATP [cytosol] + H2O [cytosol] + urate [cytosol] → ADP [cytosol] + H+ [cytosol] + Pi [cytosol] + urate [extracellular]
   Genes: ABCC4
   Evidence: PMID 16586096

1429. transport of urate (cytosol to extracellular)
   urate [extracellular] → urate [cytosol]
   Genes: SLC2A9

1430. transport of retinoate (cytosol to extracellular)
   retinoate [cytosol] ⇌ retinoate [extracellular]

1431. transport of retinoate (cytosol to endoplasmic reticulum)
   retinoate [cytosol] → retinoate [endoplasmic reticulum]

1432. Propionate Transport by Smct1
   Na+ [extracellular] + propanoate [extracellular] ⇌ Na+ [cytosol] + propanoate [cytosol]
   Genes: SLC5A8

1433. Pyruvate Transport by Smct1
   Na+ [extracellular] + pyruvate [extracellular] ⇌ Na+ [cytosol] + pyruvate [cytosol]
   Genes: SLC5A8

1434. transport of chloride and formate (cytosol to extracellular)
   chloride [extracellular] + 2 formate [cytosol] → chloride [cytosol] + 2 formate [extracellular]
   Genes: SLC26A4

1435. transport of chloride and formate (cytosol to extracellular)
   2 chloride [extracellular] + formate [cytosol] → 2 chloride [cytosol] + formate [extracellular]
   Genes: SLC26A6

1436. transport of formate (cytosol to nucleus)
   formate [cytosol] ⇌ formate [nucleus]

1437. Transport of Prostaglandin E3, Intracellular
   prostaglandin E3 [nucleus] ⇌ prostaglandin E3 [cytosol]

1438. transport of prostaglandin D3 (cytosol to extracellular)
   prostaglandin D3 [cytosol] ⇌ prostaglandin D3 [extracellular]
   Genes: SLC22A10
   Evidence: PMID 12883891, 12856180, 11023036, 1554704, 18021224, 4553030, 793184, 8725559, 8781017, 12739169

1439. transport of arachidonate (cytosol to extracellular), EC 6.2.1.-
   arachidonate [extracellular] + Na+ [extracellular] → arachidonate [cytosol] + Na+ [cytosol]
   Genes: SLC27A6 or SLC27A1 or SLC27A3 or SLC27A4

1440. Arachidonate (N-C18:1) Transport by FATP
   arachidonate [extracellular] + ATP [cytosol] + CoA [cytosol] → AMP [cytosol] + arachidonoyl-CoA [cytosol] + PPi [cytosol]
   Genes: SLC27A1 or SLC27A4

1441. Fatty Acid Intracellular Transport, EC 2.3.1.21
   arachidonoyl-CoA [cytosol] ⇌ arachidonoyl-CoA [peroxisome]

1442. transport of arachidonyl-CoA (cytosol to peroxisome)
   arachidonoyl-CoA [cytosol] + ATP [cytosol] + H2O [cytosol] → ADP [cytosol] + arachidonoyl-CoA [peroxisome] + H+ [cytosol] + Pi [cytosol]
   Genes: IDH3G or PDZD4 or ABCD1 or PNCK or BCAP31
   Evidence: PMID 18619829

1443. transport of chloride (cytosol to extracellular)
   2 chloride [extracellular] + Na+ [extracellular] + NH4+ [extracellular] → 2 chloride [cytosol] + Na+ [cytosol] + NH4+ [cytosol]
   Genes: SLC12A2 or SLC12A1

1444. transport of chloride (cytosol to extracellular)
   chloride [extracellular] + NH4+ [extracellular] → chloride [cytosol] + NH4+ [cytosol]
   Genes: SLC12A7 or SLC12A4 or SLC12A6

1445. transport of chloride and iodide (cytosol to extracellular)
   chloride [extracellular] + iodide [cytosol] → chloride [cytosol] + iodide [extracellular]
   Genes: SLC26A4
   Evidence: PMID 15155570, 18565999

1446. transport of iodide (cytosol to extracellular)
   iodide [extracellular] + 2 Na+ [extracellular] → iodide [cytosol] + 2 Na+ [cytosol]
   Genes: SLC5A5
   Evidence: PMID 9341168, 12488351

1447. transport of iodide (cytosol to endoplasmic reticulum)
   iodide [cytosol] ⇌ iodide [endoplasmic reticulum]

1448. transport of iodide (cytosol to extracellular)
   iodide [cytosol] → iodide [extracellular]
   Genes: SLC5A8

1449. Transport of Guanidinoacetic Acid
   chloride [extracellular] + guanidinoacetate [extracellular] + 2 Na+ [extracellular] → chloride [cytosol] + guanidinoacetate [cytosol] + 2 Na+ [cytosol]

1450. Transport of Guanidinoacetic Acid
   guanidinoacetate [extracellular] ⇌ guanidinoacetate [cytosol]

1451. transport of beta-alanine and chloride (cytosol to extracellular)
   beta-alanine [extracellular] + chloride [extracellular] + 2 Na+ [extracellular] → beta-alanine [cytosol] + chloride [cytosol] + 2 Na+ [cytosol]
   Genes: SLC6A6 or SLC6A14

1452. transport of beta-alanine (cytosol to mitochondria)
   beta-alanine [cytosol] ⇌ beta-alanine [mitochondria]
   Evidence: PMID 10721894, 11787643, 12269802, 12504794, 16955229, 17401668, 18599538, 3132542, 487087, 551321, 6418146, 7731061, 8010975, 8382624, 8654117, 8899554, 911815, 917262

1453. transport of beta-alanine (cytosol to extracellular)
   ATP [cytosol] + 3 beta-alanine [cytosol] + H2O [cytosol] → ADP [cytosol] + 3 beta-alanine [extracellular] + H+ [cytosol] + Pi [cytosol]
   Genes: SLC32A1

1454. transport of beta-alanine (cytosol to extracellular)
   beta-alanine [extracellular] → beta-alanine [cytosol]
   Evidence: PMID 10721894, 11787643, 12269802, 12504794, 16955229, 17401668, 18599538, 3132542, 487087, 551321, 6418146, 7731061, 8010975, 8382624, 8654117, 8899554, 911815, 917262

1455. Transport of Beta Alanine by Pat1 in Renal And Intestinal Cells
   beta-alanine [extracellular] + H+ [extracellular] → beta-alanine [cytosol] + H+ [cytosol]
   Genes: SLC36A1
   Evidence: PMID 17123464, 18400692, 11390972, 15345686, 18195088

1456. transport of beta-alanine and chloride (cytosol to extracellular)
   beta-alanine [extracellular] + 2 chloride [extracellular] + 3 Na+ [extracellular] → beta-alanine [cytosol] + 2 chloride [cytosol] + 3 Na+ [cytosol]
   Genes: SLC6A12

1457. transport of chloride and choline (cytosol to extracellular)
   chloride [extracellular] + choline [extracellular] + Na+ [extracellular] → chloride [cytosol] + choline [cytosol] + Na+ [cytosol]
   Genes: SLC5A7

1458. transport of choline (cytosol to extracellular)
   choline [cytosol] ⇌ choline [extracellular]
   Genes: SLC44A1 or SLC22A2 or SLC44A2 or SLC44A5 or SLC44A3 or SLC22A1 or SLC22A5 or SLC44A4
   Evidence: PMID 16636297, 18632827, 8707261

1459. transport of choline (cytosol to extracellular)
   choline [extracellular] + Na+ [extracellular] → choline [cytosol] + Na+ [cytosol]
   Genes: SLC5A7

1460. transport of choline (cytosol to nucleus)
   choline [cytosol] ⇌ choline [nucleus]

1461. transport of choline (cytosol to Golgi apparatus)
   choline [cytosol] ⇌ choline [Golgi apparatus]

1462. transport of choline (cytosol to endoplasmic reticulum)
   choline [cytosol] ⇌ choline [endoplasmic reticulum]

1463. transport of choline (cytosol to mitochondria)
   choline [cytosol] ⇌ choline [mitochondria]

1464. transport of taurine (cytosol to peroxisome)
   taurine [cytosol] ⇌ taurine [peroxisome]
   Genes: SLC6A6

1465. transport of taurine (cytosol to peroxisome)
   Na+ [cytosol] + taurine [cytosol] ⇌ Na+ [peroxisome] + taurine [peroxisome]
   Genes: SLC6A6

1466. Secretion of Taurine
   taurine [cytosol] → taurine [extracellular]
   Evidence: PMID 14992263

1467. transport of taurine (cytosol to extracellular)
   2 Na+ [extracellular] + taurine [extracellular] → 2 Na+ [cytosol] + taurine [cytosol]
   Genes: SLC6A6

1468. Transport of Taurine by Pat1
   H+ [extracellular] + taurine [extracellular] → H+ [cytosol] + taurine [cytosol]
   Genes: SLC36A1
   Evidence: PMID 19074966, 18195088, 18400692, 15345686, 17123464, 11416204

1469. Transport of L-Cysteate, Diffusion
   L-cysteate [cytosol] → L-cysteate [mitochondria]

1470. transport of estrone 3-sulfate (cytosol to extracellular)
   estrone 3-sulfate [extracellular] → estrone 3-sulfate [cytosol]
   Genes: SLCO2B1
   Evidence: PMID 12883891, 12856180, 11023036, 1554704, 18021224, 4553030, 793184, 8725559, 8781017, 12739169

1471. transport of estrone 3-sulfate (cytosol to extracellular)
   estrone 3-sulfate [extracellular] + 2 Na+ [extracellular] → estrone 3-sulfate [cytosol] + 2 Na+ [cytosol]
   Genes: SLC10A1 or SLC10A2

1472. Estrone-Sulphate Transport by ABCa8
   ATP [cytosol] + estrone 3-sulfate [extracellular] + H2O [cytosol] → ADP [cytosol] + estrone 3-sulfate [cytosol] + H+ [cytosol] + Pi [cytosol]
   Genes: ABCA8

1473. transport of (S)-2-hydroxyglutarate and estrone 3-sulfate (cytosol to extracellular)
   estrone 3-sulfate [extracellular] + (S)-2-hydroxyglutarate [cytosol] → estrone 3-sulfate [cytosol] + (S)-2-hydroxyglutarate [extracellular]
   Genes: SLC22A11
   Evidence: PMID 18365245

1474. Transport of (S)-2-hydroxyglutarate, sodium symport (NaDC3)
   3 Na+ [extracellular] + (S)-2-hydroxyglutarate [extracellular] → 3 Na+ [cytosol] + (S)-2-hydroxyglutarate [cytosol]
   Genes: SLC13A3
   Evidence: PMID 18365245, 21264516

1475. transport of 2-aminoadipate 6-semialdehyde (cytosol to mitochondria)
   2-aminoadipate 6-semialdehyde [cytosol] + L-2-aminoadipate [mitochondria] ⇌ 2-aminoadipate 6-semialdehyde [mitochondria] + L-2-aminoadipate [cytosol]

1476. Transport of L-2-Aminoadipate
   L-2-aminoadipate [extracellular] ⇌ L-2-aminoadipate [cytosol]

1477. transport of acetate (cytosol to Golgi apparatus)
   acetate [cytosol] ⇌ acetate [Golgi apparatus]
   Genes: SLC16A13

1478. transport of acetate (cytosol to peroxisome)
   acetate [peroxisome] ⇌ acetate [cytosol]
   Genes: PXMP2
   Evidence: PMID 19352492
   Note: PXMP2 forms a non-selective pore in the peroxisomal membrane; Pxmp2-/- mice keep part of this permeability (PMID:19352492)

1479. transport of 2-hydroxybutyrate (cytosol to extracellular)
   2-hydroxybutyrate [extracellular] + H+ [extracellular] → 2-hydroxybutyrate [cytosol] + H+ [cytosol]
   Genes: SLC16A7 or SLC16A3 or SLC16A1

1480. transport of decanoic acid (cytosol to extracellular)
   decanoic acid [extracellular] ⇌ decanoic acid [cytosol]
   Genes: SLC27A6 or FABP3 or SLC27A1 or CD36 or SLC27A3 or FABP2 or FABP1 or FABP7 or FABP5 or SLC27A4 or FABP6 or FABP4 or FABP12 or FABP9
   Evidence: PMID 12856180, 12883891, 11023036, 1554704, 18021224, 4553030, 793184, 8725559, 8781017, 12739169

1481. ATP-Binding Cassette (ABC) Tcdb:3.A.1.211.1, EC 1.3.1.27
   ATP [cytosol] + decanoic acid [cytosol] + H2O [cytosol] → ADP [cytosol] + decanoic acid [extracellular] + H+ [cytosol] + Pi [cytosol]
   Genes: ABCA1
   Evidence: PMID 16858612

1482. transport of heptylic acid (cytosol to extracellular)
   heptylic acid [extracellular] ⇌ heptylic acid [cytosol]
   Genes: SLC27A6 or FABP3 or SLC27A1 or CD36 or SLC27A3 or FABP2 or FABP1 or FABP7 or FABP5 or SLC27A4 or FABP6 or FABP4 or FABP12 or FABP9

1483. transport of hexanoic acid (cytosol to extracellular)
   hexanoic acid [extracellular] ⇌ hexanoic acid [cytosol]
   Genes: SLC27A6 or FABP3 or SLC27A1 or CD36 or SLC27A3 or FABP2 or FABP1 or FABP7 or FABP5 or SLC27A4 or FABP6 or FABP4 or FABP12 or FABP9

1484. Transport of Hexanoate (N-C6:0), Mitochondrial
   hexanoic acid [mitochondria] ⇌ hexanoic acid [cytosol]

1485. Transport of Hexanoate (N-C6:0), Peroxisome
   hexanoic acid [peroxisome] ⇌ hexanoic acid [cytosol]

1486. transport of nonanoic acid (cytosol to extracellular)
   nonanoic acid [extracellular] ⇌ nonanoic acid [cytosol]
   Genes: SLC27A6 or FABP3 or SLC27A1 or CD36 or SLC27A3 or FABP2 or FABP1 or FABP7 or FABP5 or SLC27A4 or FABP6 or FABP4 or FABP12 or FABP9

1487. transport of octanoic acid (cytosol to extracellular)
   octanoic acid [extracellular] ⇌ octanoic acid [cytosol]
   Genes: SLC27A6 or FABP3 or SLC27A1 or CD36 or SLC27A3 or FABP2 or FABP1 or FABP7 or FABP5 or SLC27A4 or FABP6 or FABP4 or FABP12 or FABP9

1488. transport of undecylic acid (cytosol to extracellular)
   undecylic acid [extracellular] ⇌ undecylic acid [cytosol]
   Genes: SLC27A6 or FABP3 or SLC27A1 or CD36 or SLC27A3 or FABP2 or FABP1 or FABP7 or FABP5 or SLC27A4 or FABP6 or FABP4 or FABP12 or FABP9

1489. transport of valeric acid (cytosol to extracellular)
   valeric acid [extracellular] ⇌ valeric acid [cytosol]
   Genes: FABP3 or SLC27A1 or CD36 or SLC27A3 or FABP2 or FABP1 or FABP7 or FABP5 or SLC27A4 or FABP6 or FABP4 or FABP12 or FABP9

1490. transport of cholesterol-ester pool (extracellular to lysosome)
   cholesterol-ester pool [extracellular] → cholesterol-ester pool [lysosome]
   Genes: SCARB1

1491. transport of cholesterol-ester pool (lysosome to endoplasmic reticulum)
   cholesterol-ester pool [lysosome] → cholesterol-ester pool [endoplasmic reticulum]

1492. transport of cholesterol-ester pool (cytosol to endoplasmic reticulum)
   cholesterol-ester pool [cytosol] ⇌ cholesterol-ester pool [endoplasmic reticulum]

1493. 10-Formyltetrahydrofolate Mitochondrial Transport via Diffusion
   10-formyl-THF [cytosol] ⇌ 10-formyl-THF [mitochondria]
   Evidence: PMID 11375437

1494. Cholesterol Precursor Intracellular Transport
   provitamin D3 [endoplasmic reticulum] ⇌ provitamin D3 [cytosol]

1495. Transport of Cholesta-5, 7-Dien-3Beta-Ol, Active Transport, EC 3.1.1.4
   ATP [cytosol] + H2O [cytosol] + provitamin D3 [cytosol] → ADP [cytosol] + H+ [cytosol] + Pi [cytosol] + provitamin D3 [extracellular]

1496. Transport of Cholesta-5, 7-Dien-3Beta-Ol, Diffusion, EC 3.1.1.4
   provitamin D3 [cytosol] ⇌ provitamin D3 [extracellular]

1497. acetyl-CoA transport
   acetyl-CoA [cytosol] ⇌ acetyl-CoA [endoplasmic reticulum]
   Genes: SLC33A1

1498. Fatty Acid Intracellular Transport
   (7Z,10Z,13Z,16Z)-docosatetraenoyl-CoA [cytosol] ⇌ (7Z,10Z,13Z,16Z)-docosatetraenoyl-CoA [peroxisome]

1499. V-Type ATPase, H+ Transporting, Lysosomal, EC 7.1.2.2
   3 ATP [cytosol] + 7 H+ [cytosol] + 3 H2O [cytosol] → 3 ADP [cytosol] + 10 H+ [lysosome] + 3 Pi [cytosol]
   Genes: ((ATP6AP1 and ATP6V0A4 and ATP6V0E1 and ATP6V0B and ATP6V0D2 and ATP6V0C) or (ATP6AP1 and ATP6V0E1 and ATP6V0B and ATP6V0D2 and ATP6V0A2 and ATP6V0C) or (ATP6AP1 and ATP6V0A4 and ATP6V0E1 and ATP6V0B and ATP6V0D1 and ATP6V0C) or (ATP6V0A1 and ATP6AP1 and ATP6V0E1 and ATP6V0B and ATP6V0D2 and ATP6V0C) or (ATP6V0A1 and ATP6AP1 and ATP6V0E1 and ATP6V0B and ATP6V0D1 and ATP6V0C) or (ATP6AP1 and TCIRG1 and ATP6V0E1 and ATP6V0B and ATP6V0D1 and ATP6V0C) or (ATP6AP1 and ATP6V0E1 and ATP6V0B and ATP6V0D1 and ATP6V0A2 and ATP6V0C) or (ATP6AP1 and TCIRG1 and ATP6V0E1 and ATP6V0B and ATP6V0D2 and ATP6V0C)) and ((ATP6V1H and ATP6V1D and ATP6V1A and ATP6V1F and ATP6V1G1 and ATP6V1B2 and ATP6V1C1 and ATP6V1E2) or (ATP6V1H and ATP6V1D and ATP6V1A and ATP6V1B1 and ATP6V1F and ATP6V1G1 and ATP6V1C1 and ATP6V1E2) or (ATP6V1H and ATP6V1D and ATP6V1A and ATP6V1F and ATP6V1G1 and ATP6V1C2 and ATP6V1B2 and ATP6V1E2) or (ATP6V1H and ATP6V1D and ATP6V1A and ATP6V1F and ATP6V1E1 and ATP6V1G1 and ATP6V1B2 and ATP6V1C1) or (ATP6V1H and ATP6V1D and ATP6V1A and ATP6V1B1 and ATP6V1F and ATP6V1E1 and ATP6V1G1 and ATP6V1C1) or (ATP6V1H and ATP6V1D and ATP6V1A and ATP6V1F and ATP6V1B2 and ATP6V1C1 and ATP6V1G2 and ATP6V1E2) or (ATP6V1H and ATP6V1D and ATP6V1A and ATP6V1F and ATP6V1C2 and ATP6V1B2 and ATP6V1G2 and ATP6V1E2) or (ATP6V1H and ATP6V1D and ATP6V1A and ATP6V1F and ATP6V1E1 and ATP6V1B2 and ATP6V1C1 and ATP6V1G2) or (ATP6V1H and ATP6V1D and ATP6V1A and ATP6V1B1 and ATP6V1F and ATP6V1E1 and ATP6V1G3 and ATP6V1C1) or (ATP6V1H and ATP6V1D and ATP6V1A and ATP6V1F and ATP6V1C2 and ATP6V1B2 and ATP6V1G3 and ATP6V1E2) or (ATP6V1H and ATP6V1D and ATP6V1A and ATP6V1B1 and ATP6V1F and ATP6V1E1 and ATP6V1C2 and ATP6V1G2) or (ATP6V1H and ATP6V1D and ATP6V1A and ATP6V1B1 and ATP6V1F and ATP6V1C2 and ATP6V1G2 and ATP6V1E2) or (ATP6V1H and ATP6V1D and ATP6V1A and ATP6V1B1 and ATP6V1F and ATP6V1E1 and ATP6V1C1 and ATP6V1G2) or (ATP6V1H and ATP6V1D and ATP6V1A and ATP6V1F and ATP6V1B2 and ATP6V1G3 and ATP6V1C1 and ATP6V1E2) or (ATP6V1H and ATP6V1D and ATP6V1A and ATP6V1F and ATP6V1E1 and ATP6V1B2 and ATP6V1G3 and ATP6V1C1) or (ATP6V1H and ATP6V1D and ATP6V1A and ATP6V1B1 and ATP6V1F and ATP6V1C1 and ATP6V1G2 and ATP6V1E2) or (ATP6V1H and ATP6V1D and ATP6V1A and ATP6V1B1 and ATP6V1F and ATP6V1G3 and ATP6V1C1 and ATP6V1E2) or (ATP6V1H and ATP6V1D and ATP6V1A and ATP6V1F and ATP6V1E1 and ATP6V1C2 and ATP6V1B2 and ATP6V1G3) or (ATP6V1H and ATP6V1D and ATP6V1A and ATP6V1F and ATP6V1E1 and ATP6V1C2 and ATP6V1B2 and ATP6V1G2) or (ATP6V1H and ATP6V1D and ATP6V1A and ATP6V1B1 and ATP6V1F and ATP6V1E1 and ATP6V1C2 and ATP6V1G3) or (ATP6V1H and ATP6V1D and ATP6V1A and ATP6V1B1 and ATP6V1F and ATP6V1C2 and ATP6V1G3 and ATP6V1E2) or (ATP6V1H and ATP6V1D and ATP6V1A and ATP6V1B1 and ATP6V1F and ATP6V1G1 and ATP6V1C2 and ATP6V1E2) or (ATP6V1H and ATP6V1D and ATP6V1A and ATP6V1B1 and ATP6V1F and ATP6V1E1 and ATP6V1G1 and ATP6V1C2) or (ATP6V1H and ATP6V1D and ATP6V1A and ATP6V1F and ATP6V1E1 and ATP6V1G1 and ATP6V1C2 and ATP6V1B2))
   Evidence: PMID 10224039, 12628346, 33065002

1500. Beta-Tocopherol (Vit. E) Transport
   Beta-Tocopherol [extracellular] → Beta-Tocopherol [cytosol]

1501. Benzoate Transport (Diffusion), EC 3.5.1.6
   benzoate [extracellular] ⇌ benzoate [cytosol]

1502. Benzene Transporter, Endoplasmic Reticulum
   benzoate [cytosol] ⇌ benzoate [endoplasmic reticulum]

1503. Intracellular Transport of Benzoate
   benzoate [cytosol] ⇌ benzoate [mitochondria]

1504. Intracellular Transport, EC 1.1.1.197
   CDP-diacylglycerol-LD-PI pool [cytosol] ⇌ CDP-diacylglycerol-LD-PI pool [mitochondria]

1505. Fatty Acid Intracellular Transport
   (7Z,10Z,13Z,16Z,19Z)-docosapentaenoyl-CoA [cytosol] ⇌ (7Z,10Z,13Z,16Z,19Z)-docosapentaenoyl-CoA [peroxisome]

1506. CO2 Nuclear Transport via Diffusion
   CO2 [nucleus] ⇌ CO2 [cytosol]

1507. Crmp Hs Transport, EC 2.7.7.15
   ceramide-1P pool [cytosol] ⇌ ceramide-1P pool [extracellular]
   Evidence: PMID 15585321

1508. Carnitine Transport Peroxisome to Mitochondria
   4,8-dimethylnonanoylcarnitine [peroxisome] ⇌ 4,8-dimethylnonanoylcarnitine [mitochondria]
   Evidence: PMID 12814641, 15464416